Organism: Saccharomyces cerevisiae S288C
Source: YMDB

Proteins:
Probable 1-acyl-sn-glycerol-3-phosphate acyltransferase (SLC1, YDL052C, P33333); Glycerol-3-phosphate O-acyltransferase 1 (GPT1, YBL011W, P32784); Glycerol-3-phosphate O-acyltransferase 2 (GPT2, YKR067W, P36148); Lysophospholipid acyltransferase (ALE1, YOR175C, Q08548); CDP-diacylglycerol--glycerol-3-phosphate 3-phosphatidyltransferase (PGS1, YCL004W, P25578); Phosphatidate cytidylyltransferase (CDS1, YBR029C, P38221); Cardiolipin synthase (CRD1, YDL142C, Q07560); Lipase 5 (TGL5, YOR081C, Q12043); Lipase 4 (TGL4, YKR089C, P36165); Phosphatidylglycerophosphatase GEP4, mitochondrial (GEP4, YHR100C, P38812); Taz1p (N1NWI7); Cld1p (N1P9W4); Mitochondrial distribution and morphology protein 35 (MDM35, YKL053C-A, O60200); Mitochondrial distribution and morphology protein 10 (MDM10, YAL010C, P18409); Maintenance of mitochondrial morphology protein 1 (MMM1, YLL006W, P41800); Mitochondrial distribution and morphology protein 34 (MDM34, YGL219C, P53083); Phosphatidate cytidylyltransferase, mitochondrial (TAM41, YGR046W, P53230); Protein UPS1, mitochondrial (UPS1, YLR193C, Q05776); Lysophosphatidic acid:oleoyl-CoA acyltransferase 1 (LOA1, YPR139C, Q06508); Mitochondrial distribution and morphology protein 12 (MDM12, YOL009C, Q92328)

Metabolites:
Coenzyme A; Glycerol 3-phosphate; Pyrophosphate; LPA(16:0/0:0); Cytidine triphosphate; Palmityl-CoA; Dihydroxyacetone phosphate; Cytidine monophosphate; NADPH; NADP; hexadec-2-enoyl-CoA; palmitoyl-CoA; hydron; water; phosphate; PA(16:0/16:1(9Z)); CL(12:0/14:1(11Z)/16:1(11Z)/26:1(11Z)); 1-MLCL(0:0/16:0/16:0/16:0); 2-MLCL(16:0/16:0/16:0/0:0); CDP-DG(12:0/14:1(11Z)); CDP-DG(16:1(11Z)/26:1(11Z)); PA(12:0/14:1(11Z)); PGP(16:0/16:0); PG(16:0/16:0); Glycerone phosphate

Reactions of these enzymes among the pathway's metabolites:
1. PA(12:0/14:1(11Z)) + Hydrogen Ion + Cytidine triphosphate => Pyrophosphate + CDP-DG(12:0/14:1(11Z)); enzyme: Phosphatidate cytidylyltransferase (CDS1), Phosphatidate cytidylyltransferase, mitochondrial (TAM41)
2. CDP-DG(12:0/14:1(11Z)) + Glycerol 3-phosphate => PGP(16:0/16:0) + Hydrogen Ion + Cytidine monophosphate; enzyme: CDP-diacylglycerol--glycerol-3-phosphate 3-phosphatidyltransferase (PGS1)
3. PGP(16:0/16:0) + water => phosphate + PG(16:0/16:0); enzyme: Phosphatidylglycerophosphatase GEP4, mitochondrial (GEP4)
4. PG(16:0/16:0) + CDP-DG(16:1(11Z)/26:1(11Z)) => Cytidine monophosphate + Hydrogen Ion + CL(12:0/14:1(11Z)/16:1(11Z)/26:1(11Z)); enzyme: Cardiolipin synthase (CRD1)
5. CL(12:0/14:1(11Z)/16:1(11Z)/26:1(11Z)) => 1-MLCL(0:0/16:0/16:0/16:0); enzyme: Cld1p (N1P9W4)
6. 2-MLCL(16:0/16:0/16:0/0:0) => CL(12:0/14:1(11Z)/16:1(11Z)/26:1(11Z)); enzyme: Taz1p (N1NWI7)

Pathway: Cardiolipin Biosynthesis CL(12:0/14:1(11Z)/16:1(11Z)/26:1(11Z)) (PW006449)